One subsystem of BPE_RA10 (Devlin-Moyer/macaw), a genome-scale metabolic model of an organism or community that the file does not name: 7 reactions and 7 genes.

1. UDP-N-acetylmuramate:L-alanyl-gamma-D-glutamyl-meso-diaminopimelate ligase, EC 6.3.2.45
   ATP + L-alanyl-gamma-D-glutamyl-meso-diaminopimelate + UDP-N-acetyl-alpha-D-muramate => ADP + H+ + phosphate + UDP-N-acetyl-alpha-D-muramoyl-L-alanyl-gamma-D-glutamyl-meso-2,6-diaminopimelate  (system)
   Genes: BP3000

2. N-acetyl-anhydromuramyl-L-alanine amidase;anhydro-N-acetylmuramoyl-L-alanine amidase, EC 3.5.1.28
   GlcNAc-1,6-anhMurNAc-L-Ala-gamma-D-Glu-DAP-D-Ala + H2O => N-acetyl-beta-D-glucosamine(anhydrous)-N-acetylmuramate + L-alanyl-gamma-D-glutamyl-meso-2,6-diaminopimeloyl-D-alanine  (system)
   Genes: BP0076 or BP2449

3. glcNAc-1,6-anhMurNAcaminidase, EC 3.2.1.52
   N-acetyl-beta-D-glucosamine(anhydrous)-N-acetylmuramate + H2O => 1,6-anhydro-N-acetyl-beta-muramate + N-acetyl-beta-D-glucosamine  (system)
   Genes: BP2080

4. anhydro-N-acetylmuramic acid kinase, EC 2.7.1.170
   ATP + 1,6-anhydro-N-acetyl-beta-muramate + H2O => ADP + N-acetyl-beta-muramate 6-phosphate + H+  (system)
   Genes: BP2957

5. phosphoglucosamine mutase, EC 5.4.2.10
   D-Glucosamine phosphate <=> D-glucosamine 1-phosphate  (system)
   Genes: BP1075

6. glucosamine-1-phosphate acetyltransferase, EC 2.3.1.157
   acetyl-CoA + D-glucosamine 1-phosphate => coenzyme A + N-acetyl-alpha-D-glucosamine 1-phosphate + H+  (system)
   Genes: BP3730

7. UDP-N-acetylglucosamine pyrophosphorylase;N-acetylglucosamine-1-phosphate uridyltransferase;N-acetylglucosamine-1-phosphate uridylyltransferase, EC 2.7.7.23
   N-acetyl-alpha-D-glucosamine 1-phosphate + H+ + UTP => diphosphate + UDP-N-acetyl-alpha-D-glucosamine  (system)
   Genes: BP3730

Subsystem: anhydromuropeptides recycling